Porphyrin metabolism - Corynebacterium sp. 21KM1197
KEGG pathway corm00860
Organism: Corynebacterium sp. 21KM1197
Projected from a reference pathway through KEGG orthologs, so not all of it need apply to this organism.
Only part of this genome's gene assignments is listed here.
Class: Metabolism > Metabolism of cofactors and vitamins

Porphyrins are a group of chemical compounds with the backbone ring structure consisting of four linked pyrrole units. Metal complexes of porphyrins, as well as those of corrinoids with the one-carbon shorter ring structure, play important biological roles. They include iron-containing heme, magnesium-containing chlorophyll, nickel-containing coenzyme F430 and cobalt-containing cobamide (such as vitamin B12 coenzyme) as shown in this map.

Reactions:
* L-Glutamate => L-Glutamyl-tRNA(Glu). tRNA(Glu) + L-Glutamate + ATP <=> L-Glutamyl-tRNA(Glu) + Diphosphate + AMP (R05578, EC 6.1.1.17). Catalysed by glutamyl-tRNA synthetase: gltX (OLW90_04955).
